One subsystem of SRR9220405.asm1 (Gibbons-Lab/2021_microbiome_course_data), a genome-scale metabolic model of an organism or community that the file does not name: 32 reactions and 26 genes.
The model file names no subsystems; reactions are grouped by the subsystem or pathway that their identifiers have in BiGG, VMH, KEGG or MetaCyc, so a group may be only a fragment of its pathway.

1. Acireductone dioxygenase, EC 1.13.11.54
   1,2-Dihydroxy-5-(methylthio)pent-1-en-3-one + O2 => 4-Methylthio-2-oxobutanoate + Formate + H+  (cytosol)
   Rhea 24504, 24505; KEGG R07364; MetaNetX MNXR95227

2. Methionine transaminase, EC 2.6.1.5, 2.6.1.57
   4-Methylthio-2-oxobutanoate + L-Glutamate <=> 2-Oxoglutarate + H+ + L-Methionine  (cytosol)
   Genes: k141_128_132 or k141_59_48
   Rhea 25796, 25797; KEGG R07396; MetaNetX MNXR95923

3. Methionine adenosyltransferase, EC 2.5.1.6
   ATP + H2O + L-Methionine => S-Adenosyl-L-methionine + Phosphate + Diphosphate  (cytosol)
   Genes: k141_126_36
   Rhea 21080, 21081; KEGG R00177; MetaNetX MNXR101407

4. Cytosine 5 methyltransferase, EC 2.1.1.37
   S-Adenosyl-L-methionine + Cytosine <=> 5-Methylcytosine + S-Adenosyl-L-homocysteine + H+  (cytosol)
   Genes: k141_172_344
   MetaNetX MNXR97062

5. S-adenosylhomocysteine nucleosidase, EC 3.2.2.9
   S-Adenosyl-L-homocysteine + H2O => Adenine + S-Ribosyl-L-homocysteine  (cytosol)
   Genes: k141_138_183 or k141_138_184
   Rhea 17805, 17806; KEGG R00194; MetaNetX MNXR95625

6. S-ribosylhomocysteine cleavage enzyme, EC 4.4.1.21
   S-Ribosyl-L-homocysteine => 4,5-dihydroxy-2,3-pentanedione + L-Homocysteine  (cytosol)
   Genes: k141_126_309
   Rhea 17753, 17754; KEGG R01291; MetaNetX MNXR104026

7. Autoinducer-2 kinase
   ATP + 4,5-dihydroxy-2,3-pentanedione => ADP + (4S)-4-hydroxy-5-phosphonooxypentane-2,3-dione + H+  (cytosol)
   Genes: k141_122_36

8. Phospho-AI-2 isomerase
   (4S)-4-hydroxy-5-phosphonooxypentane-2,3-dione => 3-hydroxy-5-phosphonooxypentane-2,4-dione  (cytosol)
   Genes: k141_122_29

9. 3-hydroxy-2,4-pentadione 5-phosphate thiolase
   Coenzyme A + 3-hydroxy-5-phosphonooxypentane-2,4-dione => Acetyl-CoA + Dihydroxyacetone phosphate  (cytosol)
   Genes: k141_122_30

10. Homoserine O trans acetylase, EC 2.3.1.31
   Acetyl-CoA + L-Homoserine => O Acetyl L homoserine + Coenzyme A  (cytosol)
   Genes: k141_184_3 or k141_59_2
   Rhea 13701, 13702; KEGG R01776; MetaNetX MNXR100736

11. O acetylhomoserine  thiol  lyase, EC 2.5.1.49
   O Acetyl L homoserine + Methanethiol => Acetate + H+ + L-Methionine  (cytosol)
   Genes: k141_110_85
   Rhea 10048, 10049; KEGG R00651; MetaNetX MNXR95634

12. Metb1 (rev), EC 2.5.1.48
   O Acetyl L homoserine + L-Cysteine <=> Acetate + L-Cystathionine + H+  (cytosol)
   Genes: k141_121_108
   Rhea 30931, 30932; KEGG R03217; MetaNetX MNXR95637

13. Cystathionine g lyase, EC 4.4.1.1
   L-Cystathionine + H2O => 2-Oxobutanoate + L-Cysteine + Ammonium  (cytosol)
   Genes: k141_121_108 or k141_184_3
   Rhea 14005, 14006; KEGG R01001; MetaNetX MNXR97012

14. O-succinylhomoserine lyase (L-cysteine), EC 2.5.1.48
   L-Cysteine + O-Succinyl-L-homoserine => L-Cystathionine + H+ + Succinate  (cytosol)
   Genes: k141_121_108
   Rhea 20397, 20398; KEGG R03260; MetaNetX MNXR104380

15. Cystathionine b-lyase, EC 4.4.1.8
   L-Cystathionine + H2O => L-Homocysteine + Ammonium + Pyruvate  (cytosol)
   Genes: k141_121_108 or k141_172_11 or k141_184_3
   Rhea 13965, 13966; KEGG R01286; MetaNetX MNXR96469

16. Adenosylhomocysteinase, EC 3.3.1.1
   S-Adenosyl-L-homocysteine + H2O <=> Adenosine + L-Homocysteine  (cytosol)
   Genes: k141_138_183
   Rhea 21708, 21709; KEGG R00192; MetaNetX MNXR95492

17. Cystathionine beta synthase, EC 4.2.1.22
   L-Homocysteine + L-Serine => L-Cystathionine + H2O  (cytosol)
   Genes: k141_110_85
   Rhea 10112, 10113; KEGG R01290; MetaNetX MNXR97019

18. Homocysteine S-methyltransferase, EC 2.1.1.10
   S-Adenosyl-L-methionine + L-Homocysteine => S-Adenosyl-L-homocysteine + H+ + L-Methionine  (cytosol)
   Genes: k141_138_108 or k141_59_8
   Rhea 21820, 21821; KEGG R00650; MetaNetX MNXR100577

19. Methionine g lyase, EC 4.4.1.11
   H2O + L-Methionine => 2-Oxobutanoate + Methanethiol + Ammonium  (cytosol)
   Genes: k141_121_108
   Rhea 23800, 23801; KEGG R00654; MetaNetX MNXR101474

20. MS_1
   L-Homocysteine + 5 Methyltetrahydropteroyltri L glutamate C25H36N8O12 <=> Tetrahydropteroyltri L glutamate C24H34N8O12 + L-Methionine  (cytosol)
   Genes: k141_0_103

21. Homocysteine Methyltransferase, EC 2.1.1.10
   L-Homocysteine + S-Methyl-L-methionine => H+ + 2 L-Methionine  (cytosol)
   Rhea 26337, 26338; KEGG R11063; MetaNetX MNXR100578

22. Methionine synthase, EC 2.1.1.13
   5-Methyltetrahydrofolate + L-Homocysteine => H+ + L-Methionine + 5,6,7,8-Tetrahydrofolate  (cytosol)
   Genes: k141_127_20 or k141_59_8 or (k141_127_20 and k141_59_8)
   Rhea 11172, 11173; KEGG R00946; MetaNetX MNXR101481

23. 5 methyltetrahydropteroyltriglutamate homocysteine S methyltransferase, EC 2.1.1.14
   L-Homocysteine + 5 Methyltetrahydropteroyltri L glutamate C25H36N8O12 => Tetrahydropteroyltri L glutamate C24H34N8O12 + L-Methionine  (cytosol)
   Genes: k141_127_20
   Rhea 21196, 21197; KEGG R04405; MetaNetX MNXR101555

24. O succinylhomoserine lyase  H2S, EC 2.5.1.-, 2.5.1.48
   Hydrogen sulfide + O-Succinyl-L-homoserine <=> L-Homocysteine + Succinate + H+  (cytosol)
   Genes: k141_121_108 or k141_184_3
   Rhea 27826, 27827; KEGG R01288; MetaNetX MNXR104382

25. O-succinylhomoserine lyase (H2S), EC 2.5.1.-, 2.5.1.48
   Hydrogen sulfide + O-Succinyl-L-homoserine <=> H+ + L-Homocysteine + Succinate  (cytosol)
   Genes: k141_121_108 or k141_184_3
   Rhea 27826, 27827; KEGG R01288; MetaNetX MNXR104382

26. O acetylhomoserine  thiol  lyase, EC 2.5.1.49
   O Acetyl L homoserine + Hydrogen sulfide => Acetate + H+ + L-Homocysteine  (cytosol)
   Genes: k141_121_108 or k141_184_3
   Rhea 27822, 27823; KEGG R01287; MetaNetX MNXR95631

27. 4,5-dihydroxy-2,3-pentanedione cyclization (spontaneous)
   4,5-dihydroxy-2,3-pentanedione => (2R,4S)-2-methyl-2,4-dihydroxydihydrofuran-3-one  (cytosol)
   Genes: none (spontaneous)
   Rhea 35155, 35156; MetaNetX MNXR97442

28. (2R,4S)-2-methyl-2,3,3,4-tetrahydroxytetrahydrofuran synthesis (spontaneous)
   H2O + (2R,4S)-2-methyl-2,4-dihydroxydihydrofuran-3-one => (2R,4S)-2-methyl-2,3,3,4-tetrahydroxytetrahydrofuran  (cytosol)
   Genes: none (spontaneous)
   Rhea 35159, 35160; MetaNetX MNXR101756

29. Homoserine O-succinyltransferase, EC 2.3.1.46
   L-Homoserine + Succinyl-CoA => Coenzyme A + O-Succinyl-L-homoserine  (cytosol)
   Genes: k141_59_2
   Rhea 22008, 22009; KEGG R01777; MetaNetX MNXR100741

30. O succinylhomoserine lyase  elimination   reversible, EC 2.5.1.48, 4.2.99.9
   H2O + O-Succinyl-L-homoserine => 2-Oxobutanoate + H+ + Ammonium + Succinate  (cytosol)
   Genes: k141_121_108
   KEGG R00999; MetaNetX MNXR104384

31. L-methionine-S-oxide reductase, EC 1.8.4.13, 1.8.4.14
   L-Methionine Sulfoxide + Reduced thioredoxin => H2O + L-Methionine + Oxidized thioredoxin  (cytosol)
   Genes: k141_30_50 or (k141_127_65 and k141_172_219) or (k141_127_65 and k141_30_50) or (k141_127_65 and k141_41_6) or (k141_172_219 and k141_28_14) or (k141_172_219 and k141_31_6) or (k141_28_14 and k141_30_50) or (k141_30_50 and k141_31_6) or (k141_31_6 and k141_41_6)
   KEGG R02025; MetaNetX MNXR101484

32. L-methionine-R-sulfoxide reductase, EC 1.8.4.14
   L-methionine-R-sulfoxide + Reduced thioredoxin => H2O + L-Methionine + Oxidized thioredoxin  (cytosol)
   Genes: k141_127_65 or k141_172_166 or k141_30_50 or k141_31_6 or (k141_127_65 and k141_172_166) or (k141_127_65 and k141_172_219) or (k141_127_65 and k141_30_50) or (k141_172_166 and k141_31_6) or (k141_172_219 and k141_28_14) or (k141_172_219 and k141_31_6) or (k141_28_14 and k141_30_50) or (k141_30_50 and k141_31_6)
   KEGG R07608; MetaNetX MNXR138594

Genes: k141_138_183, k141_138_184, k141_110_85, k141_121_108, k141_184_3, k141_122_36, k141_128_132, k141_59_48, k141_172_11, k141_172_344, k141_138_108, k141_59_8, k141_59_2, k141_126_36, k141_127_20, k141_30_50, k141_127_65, k141_172_219, k141_41_6, k141_28_14, k141_31_6, k141_172_166, k141_0_103, k141_122_29, k141_122_30, k141_126_309

Subsystem: Methionine Metabolism